565042.3 (emmamglass/ProbioticsAndWomensHealth): Arginine and proline metabolism
Organism: Bifidobacterium longum subsp. longum JCM 1217
24 reactions and 22 genes.
The model file names no subsystems; reactions are grouped by the subsystem or pathway that their identifiers have in BiGG, VMH, KEGG or MetaCyc, so a group may be only a fragment of its pathway.
The model names genes by KEGG entries, such as blj:BLD_0011. These are probably homologs, not this organism's own genes.

1. Creatinine iminohydrolase (rxn02090_c), EC 3.5.4.1, 3.5.4.21
   Creatinine + H2O + H+ <-> N-Methylhydantoin + NH3  (cytosol)
   Genes: blj:BLD_0011

2. L-erythro-4-Hydroxyglutamate:2-oxoglutarate aminotransferase (rxn32253_c), EC 2.6.1.1, 2.6.1.23
   (2S,4R)-2-amino-4-hydroxypentanedioate + 2-Oxoglutarate <-> (2R)-2-hydroxy-4-oxopentanedioate + L-Glutamate  (cytosol)
   Genes: blm:BLLJ_1744 or tba:TERMP_01282 or blo:BL0783

3. 2-N-acetyl-L-ornithine:2-oxoglutarate 5-aminotransferase (rxn30089_c), EC 2.6.1.11
   N-Acetylornithine + 2-Oxoglutarate <-> L-Glutamate + 2-Acetamido-5-oxopentanoate  (cytosol)
   Genes: blm:BLLJ_0563

4. ATP-L-glutamate 5-phosphotransferase (rxn38123_c), EC 2.7.2.11
   ATP + L-Glutamate <-> L-Glutamyl 5-phosphate + ADP  (cytosol)
   Genes: blo:BL1285

5. Glutamate-5-Semialdehyde Dehydrogenase, Glyoxysome (rxn34567_c), EC 1.2.1.41
   NADPH + H+ + L-Glutamyl 5-phosphate -> L-Glutamate5-semialdehyde + NADP + Phosphate  (cytosol)
   Genes: blg:BIL_12600

6. 2-N-acetyl-L-ornithine:L-glutamate N-acetyltransferase (rxn38121_c), EC 2.3.1.35
   L-Glutamate + N-Acetylornithine <-> Ornithine + N-Acetyl-L-glutamate  (cytosol)
   Genes: blm:BLLJ_0561

7. Carbamoyl-phosphate:L-ornithine carbamoyltransferase (rxn28051_c), EC 2.1.3.3
   Ornithine + Carbamoylphosphate -> Citrulline + Phosphate + H+  (cytosol)
   Genes: blm:BLLJ_0564

8. L-Ornithine Ammonia-Lyase (Cyclizing; L-Proline-Forming) (rxn00471_c), EC 4.3.1.12
   Ornithine -> L-Proline + NH3  (cytosol)
   Genes: car:cauri_1343

9. 1-pyrroline-5-carboxylate reductase (rxn38909_c), EC 1.5.1.2
   NADP + L-Proline <-> 1-Pyrroline-5-carboxylate + NADPH + 2 H+  (cytosol)
   Genes: blm:BLLJ_0693

10. 1-pyrroline-5-carboxylate reductase (rxn38910_c), EC 1.5.1.2
   NAD + L-Proline <-> NADH + 2 H+ + 1-Pyrroline-5-carboxylate  (cytosol)
   Genes: blm:BLLJ_0693

11. Proline Racemase (rxn00933_c), EC 5.1.1.4
   L-Proline -> D-Proline  (cytosol)
   Genes: hdi:HDIA_0807

12. 5-Aminopentanoate:lipoate oxidoreductase (cyclizing) (rxn15368_c), EC 1.21.4.1
   5-Aminopentanoate + (R)-Lipoic acid <-> D-Proline + Dihydrolipoate  (cytosol)
   Genes: blf:BLIF_0905

13. Ornithine Decarboxylase (rxn31977_c), EC 4.1.1.17
   Ornithine + H+ -> CO2 + Putrescine  (cytosol)
   Genes: nsh:GXM_10276

14. Acetyl-Coa:Putrescine N-Acetyltransferase (rxn00855_c), EC 2.3.1.57
   Putrescine + Acetyl-CoA -> N-Acetylputrescine + CoA + H+  (cytosol)
   Genes: ean:Eab7_1525 or lme:LEUM_0565

15. ACETYLGLUTKIN-RXN (rxn30332_c), EC 2.7.2.8
   N-Acetyl-L-glutamate + ATP <-> ADP + n-acetylglutamyl-phosphate  (cytosol)
   Genes: blm:BLLJ_0562

16. N-Acetyl-G-Glutamyl-Phosphate Reductase, Irreversible, Mitochondrial (rxn30339_c), EC 1.2.1.38
   n-acetylglutamyl-phosphate + NADPH + H+ <-> 2-Acetamido-5-oxopentanoate + NADP + Phosphate  (cytosol)
   Genes: blm:BLLJ_0560

17. Amino-Acid N-Acetyltransferase (rxn33610_c), EC 2.3.1.1
   Acetyl-CoA + L-Glutamate -> CoA + H+ + N-Acetyl-L-glutamate  (cytosol)
   Genes: blm:BLLJ_0561 or rmr:Rmar_2578

18. Creatinine amidohydrolase (rxn01374_c), EC 3.5.2.10
   Creatinine + H2O <-> Creatine  (cytosol)
   Genes: blm:BLLJ_1436

19. N4-Acetylaminobutanal:NAD+ oxidoreductase (rxn33696_c), EC 1.2.1.3
   N4-Acetylaminobutanal + H2O + NAD <-> 4-Acetamidobutanoate + NADH + 2 H+  (cytosol)
   Genes: blf:BLIF_0505

20. 4-Aminobutyraldehyde:NAD+ oxidoreductase (rxn33132_c), EC 1.2.1.3
   4-Aminobutanal + H2O + NADP <-> GABA + NADPH + 2 H+  (cytosol)
   Genes: blf:BLIF_0505

21. 1-pyrroline dehydrogenase (rxn30209_c), EC 1.2.1.-, 1.2.1.19, 1.2.1.3
   H2O + NAD + 4-Aminobutanal <-> NADH + 2 H+ + GABA  (cytosol)
   Genes: blf:BLIF_0505

22. HPROa (rxn30397_c), EC 1.5.1.2
   trans-4-Hydroxy-L-proline + NAD <-> 3-Hydroxy-L-1-pyrroline-5-carboxylate + NADH + 2 H+  (cytosol)
   Genes: blm:BLLJ_0693

23. L-hydroxyproline dehydrogenase (NADP) (rxn30398_c), EC 1.5.1.2
   NADP + trans-4-Hydroxy-L-proline <-> NADPH + 2 H+ + 3-Hydroxy-L-1-pyrroline-5-carboxylate  (cytosol)
   Genes: blm:BLLJ_0693

24. 4-Guanidinobutanamide amidohydrolase (rxn38142_c), EC 3.5.1.4
   4-Guanidinobutanamide + H2O -> 4-Guanidinobutanoate + NH3  (cytosol)
   Genes: lagg:B0E33_10030

Genes: blj:BLD_0011, blm:BLLJ_0564, blm:BLLJ_0560, blm:BLLJ_1744, tba:TERMP_01282, blo:BL0783, blm:BLLJ_1436, ean:Eab7_1525, lme:LEUM_0565, blm:BLLJ_0563, car:cauri_1343, nsh:GXM_10276, blo:BL1285, blg:BIL_12600, blm:BLLJ_0562, blf:BLIF_0905, blf:BLIF_0505, blm:BLLJ_0561, rmr:Rmar_2578, blm:BLLJ_0693, lagg:B0E33_10030, hdi:HDIA_0807